Vitamin B12 metabolism in Enterococcus faecalis B3336
Subsystem of AGORA2 Enterococcus faecalis B3336, a genome-scale metabolic model of Enterococcus faecalis B3336, version 2.01. It holds 11 reactions and 1 gene.

1. Cobinamide adenyltransferase, EC 2.5.1.17
   ATP + Cobinamide + H+ <=> Adenosyl cobinamide + triphosphate(5-)  (cytosol)

2. Adenosyl cobinamide kinase, EC 2.7.1.156
   Adenosyl cobinamide + ATP => Adenosyl cobinamide phosphate + ADP + H+  (cytosol)

3. Adenosyl cobinamide phosphate guanyltransferase, EC 2.7.1.156
   Adenosyl cobinamide phosphate + GTP + H+ => Adenosine-GDP-cobinamide + Diphosphate  (cytosol)

4. Adenosylcobalamin 5-phosphate synthase, EC 3.1.3.73
   Adenosine-GDP-cobinamide + N1-(alpha-D-ribosyl)-5,6-dimethylbenzimidazole => Adenosylcobalamin + GMP + H+  (cytosol)

5. Oxygen Independent coproporphyrinogen-III oxidase, EC 1.3.99.22
   2 S-Adenosyl-L-methionine + Coproporphyrinogen III => 2 CO2 + 2 5-Deoxyadenosine + 2 L-methionine + Protoporphyrinogen IX  (cytosol)

6. protoporphyrinogen oxidase (anaerobic), EC 1.3.3.4
   3 Fumarate + Protoporphyrinogen IX => Protoporphyrin + 3 Succinate  (cytosol)

7. cob(I)yrinic acid a,c-diamide adenosyltransferase, EC 2.5.1.17
   ATP + Cob(I)yrinate a,c diamide + H+ => Adenosyl cobyrinate diamide + triphosphate(5-)  (cytosol)
   Genes: 1157398.3.1532_31.peg

8. alpha-ribazole 5-phosphate phosphatase, EC 3.1.3.-
   N1-(5-Phospho-alpha-D-ribosyl)-5,6-dimethylbenzimidazole + H2O => phosphate + N1-(alpha-D-ribosyl)-5,6-dimethylbenzimidazole  (cytosol)

9. uroporphyrinogen methyltransferase, EC 2.1.1.107
   2 S-Adenosyl-L-methionine + Uroporphyrinogen III => 2 S-Adenosyl-L-homocysteine + dihydrosirohydrochlorin + H+  (cytosol)

10. sirohydrochlorin dehydrogenase (NAD), EC 1.3.1.76, 2.1.1.107
   dihydrosirohydrochlorin + NAD+ => H+ + NADH + sirohydrochlorin  (cytosol)

11. sirohydrochlorin ferrochelatase, EC 2.1.1.107, 1.3.1.76, 4.99.1.4
   Fe2+ + sirohydrochlorin => 3 H+ + Siroheme  (cytosol)